Bacterial chemotaxis - Burkholderia thailandensis MSMB121
KEGG pathway btd02030
Organism: Burkholderia thailandensis MSMB121 (Prokaryotes > Bacteria > Betaproteobacteria > Burkholderia)
Projected from a reference pathway through KEGG orthologs, so not all of it need apply to this organism.
Class: Cellular Processes > Cell motility

Interactions and regulation (reference wiring, genes placed by orthology):
cheA activates cheY/BTI_249 [cheY] and BTI_255 [cheB] by phosphorylation.
BTI_255 [cheB] activates and inhibits tar group (tar, BTI_1268 [mcp], BTI_227 [mcp], BTI_2370 [mcp], BTI_3268 [mcp], BTI_3714 [mcp], BTI_4322 [mcp], BTI_4525 [mcp], BTI_5553 [mcp], BTI_2107 [tsr], BTI_252 [tsr], BTI_3407 [tsr], BTI_5747 [tsr]) and BTI_3082 [aer]/BTI_4450 [aer] by demethylation.
BTI_3082 [aer]/BTI_4450 [aer] activates the complex of BTI_2006 [cheW]/BTI_251 [cheW] + cheA.
tar group activates the complex of BTI_2006 [cheW]/BTI_251 [cheW] + cheA.
cheY/BTI_249 [cheY] acts indirectly on the complex of fliN + fliM + fliG.
cheY/BTI_249 [cheY] dissociates from BTI_4767 [cheC].
BTI_4767 [cheC] binds BTI_254 [cheD].
BTI_254 [cheD] activates tar group and BTI_3082 [aer]/BTI_4450 [aer].
The complex of fliN + fliM + fliG acts indirectly on the complex of motA + motB.
cheR activates and inhibits tar group and BTI_3082 [aer]/BTI_4450 [aer] by methylation.
cheZ inhibits cheY/BTI_249 [cheY] by dephosphorylation.
fliN inhibits cheY/BTI_249 [cheY] by dephosphorylation.
D-Ribose activates BTI_2076 [rbsB] group (BTI_2076 [rbsB], BTI_2112 [rbsB], BTI_4653 [rbsB], BTI_5604 [rbsB], BTI_5844 [rbsB]).
Dipeptide activates BTI_3357 [dppA]/BTI_3493 [dppA].
Serine activates BTI_2107 [tsr] group (tar, BTI_2107 [tsr], BTI_252 [tsr], BTI_3407 [tsr], BTI_5747 [tsr]).
BTI_2107 [tsr] group activates the complex of BTI_2006 [cheW]/BTI_251 [cheW] + cheA.

Genes:
BTI_1268: methyl-accepting chemotaxis (MCP) signaling domain protein [K03406]
BTI_227: methyl-accepting chemotaxis (MCP) signaling domain protein [K03406]
BTI_2370: hypothetical protein [K03406]
BTI_3268: methyl-accepting chemotaxis (MCP) signaling domain protein [K03406]
BTI_3714: methyl-accepting chemotaxis (MCP) signaling domain protein [K03406]
BTI_4322: methyl-accepting chemotaxis (MCP) signaling domain protein [K03406]
BTI_4525: methyl-accepting chemotaxis (MCP) signaling domain protein [K03406]
BTI_5553: methyl-accepting chemotaxis (MCP) signaling domain protein [K03406]
BTI_2107: hypothetical protein [K05874]
BTI_252: hypothetical protein [K05874]
BTI_3407: hypothetical protein [K05874]
tar (BTI_4514): methyl-accepting chemotaxis protein II [K05874]
BTI_5747: methyl-accepting chemotaxis (MCP) signaling domain protein [K05874]
BTI_3082: sensory box protein [K03776]
BTI_4450: sensory box protein [K03776]
BTI_2076: periplasmic binding s and sugar binding domain of LacI family protein [K10439]
BTI_2112: periplasmic binding s and sugar binding domain of LacI family protein [K10439]
BTI_4653: periplasmic binding s and sugar binding domain of LacI family protein [K10439]
BTI_5604: periplasmic binding s and sugar binding domain of LacI family protein [K10439]
BTI_5844: ABC sugar (Ribose) transporter, periplasmic substrate-binding subunit [K10439]
BTI_3357: bacterial extracellular solute-binding s, 5 Middle family protein [K12368]
BTI_3493: bacterial extracellular solute-binding s, 5 Middle family protein [K12368]
cheA (BTI_250): chemotaxis protein CheA [K03407; EC 2.7.13.3]
BTI_2006: cheW-like domain protein [K03408]
BTI_251: cheW-like domain protein [K03408]
BTI_249: response regulator [K03413]
cheY (BTI_256): chemotaxis protein CheY [K03413]
BTI_4767: cheC-like family protein [K03410]
cheZ (BTI_257): protein phosphatase CheZ [K03414]
BTI_255: cheB methylesterase family protein [K03412; EC 3.1.1.61, 3.5.1.44]
BTI_254: cheD chemotactic sensory transduction family protein [K03411; EC 3.5.1.44]
cheR (BTI_253): chemotaxis protein methyltransferase [K00575; EC 2.1.1.80]
fliG (BTI_3519): flagellar motor switch protein FliG [K02410]
fliM (BTI_100): flagellar motor switch protein FliM [K02416]
fliN (BTI_99): flagellar motor switch protein FliN [K02417]
motA (BTI_247): flagellar motor stator protein MotA [K02556]
motB (BTI_248): motility protein B [K02557]
